Pathway: Metabolic pathways - Drosophila serrata (part 9 of 9)
KEGG pathway dsr01100
Organism: Drosophila serrata (Eukaryotes > Animals > Insects > Diptera)
The steps and any description are KEGG's general ones. This genome's genes are matched to them by orthology.

## Further reactions
  Protein N6,N6-dimethyl-L-lysine <=> Protein N6,N6,N6-trimethyl-L-lysine. S-Adenosyl-L-methionine + Protein N6,N6-dimethyl-L-lysine <=> S-Adenosyl-L-homocysteine + Protein N6,N6,N6-trimethyl-L-lysine (R04867, EC 2.1.1.354, 2.1.1.355, 2.1.1.356, 2.1.1.359, 2.1.1.360, 2.1.1.366, 2.1.1.60). Catalysed by [histone H3]-lysine4 N-trimethyltransferase ASH1L: ash1; [histone H3]-lysine4 N-trimethyltransferase MLL1: trx; [histone H3]-lysine4 N-trimethyltransferase MLL3: trr; [histone H3]-lysine9 N-trimethyltransferase EHMT: G9a; [histone H3]-N6,N6-dimethyl-lysine9 N-methyltransferase: egg (110189614); [histone H3]-lysine4 N-trimethyltransferase SETD1: Set1; [histone H3]-lysine36 N-trimethyltransferase: Set2; [histone H3]-lysine36 N-dimethyltransferase NSD2: NSD; [histone H3]-lysine4/36 N-trimethyltransferase SMYD: Smyd3; [histone H3]-lysine79 N-trimethyltransferase: gpp; [histone H3]-lysine27 N-trimethyltransferase EZH2: E(z); calmodulin-lysine N-methyltransferase: 110180313, 110182701.
  Glutaminyl-tRNA <=> L-Glutamyl-tRNA(Gln). Glutaminyl-tRNA + L-Glutamate + Orthophosphate + ADP <=> L-Glutamyl-tRNA(Gln) + L-Glutamine + ATP + H2O (R03905, EC 6.3.5.7). Catalysed by aspartyl-tRNA(Asn)/glutamyl-tRNA(Gln) amidotransferase subunit A: GatA (110191219); aspartyl-tRNA(Asn)/glutamyl-tRNA(Gln) amidotransferase subunit B: GatB (110191070); aspartyl-tRNA(Asn)/glutamyl-tRNA(Gln) amidotransferase subunit C: 110185638.
  3-Hydroxyisovaleryl-CoA <=> 3-Methylcrotonyl-CoA. 3-Hydroxyisovaleryl-CoA <=> 3-Methylcrotonyl-CoA + H2O (R04137, EC 4.2.1.17). Catalysed by enoyl-CoA hydratase: Echs1; enoyl-CoA hydratase / long-chain 3-hydroxyacyl-CoA dehydrogenase: Mtpalpha.
  2-Acyl-1-alkyl-sn-glycero-3-phosphate <=> 1-Alkyl-2-acylglycerol. 2-Acyl-1-alkyl-sn-glycero-3-phosphate + H2O <=> 1-Alkyl-2-acylglycerol + Orthophosphate (R04162, EC 3.1.3.4). Catalysed by phospholipid phosphatase: wun, wun2, 110190040, 110190330, 110190331, laza, 110190333.
  Globoside <=> alpha-D-Galactosyl-(1->4)-beta-D-galactosyl-(1->4)-beta-D-glucosyl-(1<->1)-ceramide. alpha-D-Galactosyl-(1->4)-beta-D-galactosyl-(1->4)-beta-D-glucosyl-(1<->1)-ceramide + N-Acetyl-D-galactosamine <=> Globoside + H2O (R04184, EC 3.2.1.52). Catalysed by hexosaminidase: Hexo1, Hexo2.
  (2S,3S)-3-Hydroxy-2-methylbutanoyl-CoA <=> 2-Methylacetoacetyl-CoA. (2S,3S)-3-Hydroxy-2-methylbutanoyl-CoA + NAD+ <=> 2-Methylacetoacetyl-CoA + NADH + H+ (R04203, EC 1.1.1.178, 1.1.1.35). Catalysed by 3-hydroxyacyl-CoA dehydrogenase / 3-hydroxy-2-methylbutyryl-CoA dehydrogenase: scu (110184295).
  (2S,3S)-3-Hydroxy-2-methylbutanoyl-CoA <=> 2-Methylbut-2-enoyl-CoA. (2S,3S)-3-Hydroxy-2-methylbutanoyl-CoA <=> 2-Methylbut-2-enoyl-CoA + H2O (R04204, EC 4.2.1.17). Catalysed by enoyl-CoA hydratase: Echs1; enoyl-CoA hydratase / long-chain 3-hydroxyacyl-CoA dehydrogenase: Mtpalpha.
  2-Methylbut-2-enoyl-CoA <=> (S)-2-Methylbutanoyl-CoA. (S)-2-Methylbutanoyl-CoA + Acceptor <=> 2-Methylbut-2-enoyl-CoA + Reduced acceptor (R03172, EC 1.3.8.1, 1.3.8.5, 1.3.8.7). Catalysed by butyryl-CoA dehydrogenase: 110176614, Arc42; acyl-CoA dehydrogenase: Mcad; short-chain 2-methylacyl-CoA dehydrogenase: 110185241.
  2-Aminoethylphosphonate <=> CMP-2-aminoethylphosphonate. CTP + 2-Aminoethylphosphonate <=> Diphosphate + CMP-2-aminoethylphosphonate (R04247, EC 2.7.7.14). Catalysed by ethanolamine-phosphate cytidylyltransferase: Pect.
  CMP-2-aminoethylphosphonate <=> Diacylglyceryl-2-aminoethylphosphonate. CMP-2-aminoethylphosphonate + 1,2-Diacyl-sn-glycerol <=> CMP + Diacylglyceryl-2-aminoethylphosphonate (R04920, EC 2.7.8.1). Catalysed by ethanolaminephosphotransferase: 110176851, 110185953.
  O-1-Alk-1-enyl-2-acyl-sn-glycero-3-phosphoethanolamine <=> 1-Alkyl-2-acylglycerophosphoethanolamine. 1-Alkyl-2-acylglycerophosphoethanolamine + 2 Ferrocytochrome b5 + Oxygen + 2 H+ <=> O-1-Alk-1-enyl-2-acyl-sn-glycero-3-phosphoethanolamine + 2 Ferricytochrome b5 + 2 H2O (R04571, EC 1.14.19.77). Catalysed by plasmanylethanolamine desaturase: Kua (110185755).
  O-1-Alk-1-enyl-2-acyl-sn-glycero-3-phosphoethanolamine <=> 1-Alkenyl-2-acylglycerol. O-1-Alk-1-enyl-2-acyl-sn-glycero-3-phosphoethanolamine + CMP <=> 1-Alkenyl-2-acylglycerol + CDP-ethanolamine (R07384, EC 2.7.8.1). Catalysed by ethanolaminephosphotransferase: 110176851, 110185953.
  O-1-Alk-1-enyl-2-acyl-sn-glycero-3-phosphoethanolamine <=> 2-Acyl-1-(1-alkenyl)-sn-glycero-3-phosphate. O-1-Alk-1-enyl-2-acyl-sn-glycero-3-phosphoethanolamine + H2O <=> 2-Acyl-1-(1-alkenyl)-sn-glycero-3-phosphate + Ethanolamine (R07385, EC 3.1.4.4). Catalysed by phospholipase D1/2: Pld; phospholipase D3/4: Pld3, 110187449.
  Phosphatidylinositol-3,4,5-trisphosphate <=> 1-Phosphatidyl-D-myo-inositol 4,5-bisphosphate. Phosphatidylinositol-3,4,5-trisphosphate + H2O <=> 1-Phosphatidyl-D-myo-inositol 4,5-bisphosphate + Orthophosphate (R04513, EC 3.1.3.67). Catalysed by phosphatidylinositol-3,4,5-trisphosphate 3-phosphatase and dual-specificity protein phosphatase PTEN: Pten.
  Phosphatidylinositol-3,4,5-trisphosphate <=> 1-Phosphatidyl-D-myo-inositol 4,5-bisphosphate. ATP + 1-Phosphatidyl-D-myo-inositol 4,5-bisphosphate <=> ADP + Phosphatidylinositol-3,4,5-trisphosphate (R04545, EC 2.7.1.153). Catalysed by phosphatidylinositol-4,5-bisphosphate 3-kinase catalytic subunit alpha/beta/delta: Pi3K92E (110177240).
  D-Galactosyl-N-acetyl-D-galactosaminyl-(N-acetylneuraminyl)-D-galactosyl-D-glucosylceramide <=> N-Acetyl-D-galactosaminyl-(N-acetylneuraminyl)-D-galactosyl-D-glucosylceramide. D-Galactosyl-N-acetyl-D-galactosaminyl-(N-acetylneuraminyl)-D-galactosyl-D-glucosylceramide + H2O <=> N-Acetyl-D-galactosaminyl-(N-acetylneuraminyl)-D-galactosyl-D-glucosylceramide + D-Galactose (R04633, EC 3.2.1.23). Catalysed by beta-galactosidase: Ect3, Gal.
  N-Acetyl-D-galactosaminyl-(N-acetylneuraminyl)-D-galactosyl-D-glucosylceramide <=> GM3. N-Acetyl-D-galactosaminyl-(N-acetylneuraminyl)-D-galactosyl-D-glucosylceramide + H2O <=> GM3 + N-Acetyl-D-galactosamine (R04586, EC 3.2.1.52). Catalysed by hexosaminidase: Hexo1, Hexo2.
  5-Hydroxyindoleacetaldehyde <=> 5-Hydroxyindoleacetate. 5-Hydroxyindoleacetaldehyde + NAD+ + H2O <=> 5-Hydroxyindoleacetate + H+ + NADH (R04903, EC 1.2.1.3). Catalysed by aldehyde dehydrogenase (NAD+): Aldh, 110186575; aldehyde dehydrogenase family 7 member A1: Aldh7A1.
  5-Hydroxykynurenamine <=> 4,6-Dihydroxyquinoline. 5-Hydroxykynurenamine + H2O + Oxygen <=> 4,6-Dihydroxyquinoline + Ammonia + Hydrogen peroxide + H2O (R04908, EC 1.4.3.4). Catalysed by monoamine oxidase: shps.
  5-Hydroxykynurenamine <=> 5-Hydroxykynurenine. 5-Hydroxykynurenamine + CO2 <=> 5-Hydroxykynurenine (R04909, EC 4.1.1.28). Catalysed by aromatic-L-amino-acid/L-tryptophan decarboxylase: 110181456.
  Se-Methyl-L-selenocysteine <=> Methaneselenol. Se-Methyl-L-selenocysteine + H2O <=> Pyruvate + Ammonia + Methaneselenol (R09366, EC 4.4.1.1, 4.4.1.13). Catalysed by kynurenine---oxoglutarate transaminase / cysteine-S-conjugate beta-lyase / glutamine---phenylpyruvate transaminase: 110188229, Kyat; cystathionine gamma-lyase: 110189435.
  L-Selenocystathionine <=> Selenohomocysteine. L-Selenocystathionine + H2O <=> Selenohomocysteine + Ammonia + Pyruvate (R04941, EC 4.4.1.13). Catalysed by kynurenine---oxoglutarate transaminase / cysteine-S-conjugate beta-lyase / glutamine---phenylpyruvate transaminase: 110188229, Kyat.
  L-Selenomethionine <=> Methaneselenol. L-Selenomethionine + H2O <=> Methaneselenol + Ammonia + 2-Oxobutanoate (R04770, EC 4.4.1.1). Catalysed by cystathionine gamma-lyase: 110189435.
  L-Selenomethionine <=> Selenomethionyl-tRNA(Met). ATP + L-Selenomethionine + tRNA(Met) <=> AMP + Diphosphate + Selenomethionyl-tRNA(Met) (R04773, EC 6.1.1.10). Catalysed by methionyl-tRNA synthetase: MetRS (110184085), MetRS-m (110186929).
  D-Urobilinogen <=> Bilirubin beta-diglucuronide. Bilirubin beta-diglucuronide + 2 H2O + 3 Reduced acceptor <=> D-Urobilinogen + 2 D-Glucuronate + 3 Acceptor (R04979, EC 3.2.1.31). Catalysed by beta-glucuronidase: 110184074, betaGlu.
  GA1 <=> GA2. GA1 + H2O <=> GA2 + D-Galactose (R05112, EC 3.2.1.23). Catalysed by beta-galactosidase: Ect3, Gal.
  GA2 <=> Lactosylceramide. GA2 + H2O <=> Lactosylceramide + N-Acetyl-D-galactosamine (R03492, EC 3.2.1.52). Catalysed by hexosaminidase: Hexo1, Hexo2.
  trans-3-Chloroacrylic acid <=> trans-3-Chloroallyl aldehyde. trans-3-Chloroallyl aldehyde + H2O <=> trans-3-Chloroacrylic acid + 2 H+ (R05237, EC 1.2.1.3). Catalysed by aldehyde dehydrogenase (NAD+): Aldh, 110186575.
  trans-3-Chloroallyl aldehyde <=> trans-3-Chloro-2-propene-1-ol. trans-3-Chloro-2-propene-1-ol + NAD+ <=> trans-3-Chloroallyl aldehyde + NADH + H+ (R05233, EC 1.1.1.1). Catalysed by alcohol dehydrogenase: Adh, 110188277; S-(hydroxymethyl)glutathione dehydrogenase / alcohol dehydrogenase: Fdh.
  cis-3-Chloroacrylic acid <=> cis-3-Chloroallyl aldehyde. cis-3-Chloroallyl aldehyde + H2O <=> cis-3-Chloroacrylic acid + 2 H+ (R05238, EC 1.2.1.3). Catalysed by aldehyde dehydrogenase (NAD+): Aldh, 110186575.
  cis-3-Chloroallyl aldehyde <=> cis-3-Chloro-2-propene-1-ol. cis-3-Chloro-2-propene-1-ol + NAD+ <=> cis-3-Chloroallyl aldehyde + NADH + H+ (R05234, EC 1.1.1.1). Catalysed by alcohol dehydrogenase: Adh, 110188277; S-(hydroxymethyl)glutathione dehydrogenase / alcohol dehydrogenase: Fdh.
  Chloroacetic acid <=> Chloroacetaldehyde. Chloroacetaldehyde + NAD+ + H2O <=> Chloroacetic acid + NADH + H+ (R05286, EC 1.2.1.3). Catalysed by aldehyde dehydrogenase (NAD+): Aldh, 110186575.
  Reduced riboflavin <=> Riboflavin. Reduced riboflavin + NADP+ <=> Riboflavin + NADPH + H+ (R05707, EC 1.5.1.30). Catalysed by biliverdin reductase / flavin reductase: 110188190.
  1-Phosphatidyl-1D-myo-inositol 3,5-bisphosphate <=> 1-Phosphatidyl-1D-myo-inositol 3-phosphate. ATP + 1-Phosphatidyl-1D-myo-inositol 3-phosphate <=> ADP + 1-Phosphatidyl-1D-myo-inositol 3,5-bisphosphate (R05802, EC 2.7.1.150). Catalysed by 1-phosphatidylinositol-3-phosphate 5-kinase: fab1 (110177929).
  Forssman antigen <=> Globoside. H2O + Forssman antigen <=> N-Acetyl-D-galactosamine + Globoside (R05966, EC 3.2.1.49). Catalysed by alpha-N-acetylgalactosaminidase: 110181534, 110183385.
  L-Allothreonine <=> Glycine. L-Allothreonine <=> Glycine + Acetaldehyde (R06171, EC 4.1.2.48). Catalysed by threonine aldolase: 110184652.
  1-(1-Alkenyl)-sn-glycero-3-phosphoethanolamine <=> O-1-Alk-1-enyl-2-acyl-sn-glycero-3-phosphoethanolamine. O-1-Alk-1-enyl-2-acyl-sn-glycero-3-phosphoethanolamine + H2O <=> 1-(1-Alkenyl)-sn-glycero-3-phosphoethanolamine + Carboxylate (R07379, EC 3.1.1.4). Catalysed by secretory phospholipase A2: GIIIspla2, 110183266, 110186852, sPLA2, 110189432, GXIVsPLA2; calcium-independent phospholipase A2: iPLA2-VIA.
  9-cis-Retinol <=> 9-cis-Retinal. 9-cis-Retinol + NADP+ <=> 9-cis-Retinal + NADPH + H+ (R08383, EC 1.1.1.-). Catalysed by dehydrogenase/reductase SDR family member 4: Dhrs4; retinol dehydrogenase 12: 110178385.
  N-Acetyl-D-galactosamine <=> N-Acetyl-alpha-D-galactosamine 1-phosphate. N-Acetyl-D-galactosamine + ATP <=> N-Acetyl-alpha-D-galactosamine 1-phosphate + ADP (R08967, EC 2.7.1.157). Catalysed by N-acetylgalactosamine kinase: Galk (110190643).
  FADH2 <=> FAD. FAD + NADPH + H+ <=> FADH2 + NADP+ (R09520, EC 1.5.1.30). Catalysed by biliverdin reductase / flavin reductase: 110188190.
  Phosphatidylinositol-3,4,5-trisphosphate <=> 1-Phosphatidyl-1D-myo-inositol 3,4-bisphosphate. Phosphatidylinositol-3,4,5-trisphosphate + H2O <=> 1-Phosphatidyl-1D-myo-inositol 3,4-bisphosphate + Orthophosphate (R09827, EC 3.1.3.36). Catalysed by inositol polyphosphate 5-phosphatase INPP5B/F: Ocrl; inositol polyphosphate 5-phosphatase INPP5E: INPP5E; synaptojanin: Synj.
  Leukotriene C4 <=> Leukotriene D4. Leukotriene C4 + H2O <=> Leukotriene D4 + L-Glutamate (R09875, EC 3.4.19.14). Catalysed by gamma-glutamyltranspeptidase / glutathione hydrolase / leukotriene-C4 hydrolase: 110180440, 110180442, 110180628, 110181767, Ggt-1.
  2,3-Epoxymenaquinone <=> Menaquinol. 2,3-Epoxymenaquinone + Gla protein + H2O <=> Menaquinol + Gla protein precursor + CO2 + Oxygen (R09991, EC 4.1.1.90). Catalysed by vitamin K-dependent gamma-carboxylase: GC.
  2,3-Epoxymenaquinone <=> Menaquinone. 2,3-Epoxymenaquinone + Dithiothreitol <=> Menaquinone + Oxidized dithiothreitol + H2O (R09992, EC 1.17.4.4). Catalysed by vitamin-K-epoxide reductase (warfarin-sensitive): Vkor.
  Very-long-chain (3R)-3-hydroxyacyl-CoA <=> Very-long-chain 3-oxoacyl-CoA. Very-long-chain (3R)-3-hydroxyacyl-CoA + NADP+ <=> Very-long-chain 3-oxoacyl-CoA + NADPH + H+ (R10826, EC 1.1.1.330). Catalysed by 17beta-estradiol 17-dehydrogenase / very-long-chain 3-oxoacyl-CoA reductase: spidey.
  Very-long-chain (3R)-3-hydroxyacyl-CoA <=> Very-long-chain trans-2,3-dehydroacyl-CoA. Very-long-chain (3R)-3-hydroxyacyl-CoA <=> Very-long-chain trans-2,3-dehydroacyl-CoA + H2O (R10827, EC 4.2.1.134). Catalysed by very-long-chain (3R)-3-hydroxyacyl-CoA dehydratase: Hacd1 (110184945), Hacd2 (110185080).
  1-Phosphatidyl-1D-myo-inositol 3,5-bisphosphate <=> 1-Phosphatidyl-1D-myo-inositol 5-phosphate. 1-Phosphatidyl-1D-myo-inositol 3,5-bisphosphate + H2O <=> 1-Phosphatidyl-1D-myo-inositol 5-phosphate + Orthophosphate (R10928, EC 3.1.3.95). Catalysed by myotubularin-related protein 1/2: mtm (110185739); myotubularin-related protein 3/4: 110184248; myotubularin-related protein 6/7/8: Mtmr6 (110178446); myotubularin-related protein 14: 110176787, EDTP (110189297).
  1-Phosphatidyl-1D-myo-inositol 5-phosphate <=> 1-Phosphatidyl-D-myo-inositol 4,5-bisphosphate. ATP + 1-Phosphatidyl-1D-myo-inositol 5-phosphate <=> ADP + 1-Phosphatidyl-D-myo-inositol 4,5-bisphosphate (R05803, EC 2.7.1.149). Catalysed by 1-phosphatidylinositol-5-phosphate 4-kinase: PIP4K (110184523).
  (S)-2-Aminobutanoate <=> 2-Oxobutanoate. (S)-2-Aminobutanoate + 2-Oxoglutarate <=> 2-Oxobutanoate + L-Glutamate (R10991, EC 2.6.1.42). Catalysed by branched-chain amino acid aminotransferase: Bcat.
  (S)-2-Aminobutanoate <=> 2-Oxobutanoate. L-Alanine + 2-Oxobutanoate <=> Pyruvate + (S)-2-Aminobutanoate (R10992, EC 2.6.1.44). Catalysed by alanine-glyoxylate transaminase / (R)-3-amino-2-methylpropionate-pyruvate transaminase: 110190421.
  (S)-2-Aminobutanoate <=> gamma-L-Glutamyl-L-2-aminobutyrate. ATP + L-Glutamate + (S)-2-Aminobutanoate <=> ADP + Orthophosphate + gamma-L-Glutamyl-L-2-aminobutyrate (R10993, EC 6.3.2.2). Catalysed by glutamate---cysteine ligase catalytic subunit: Gclc; glutamate---cysteine ligase regulatory subunit: Gclm.
  gamma-L-Glutamyl-L-2-aminobutyrate <=> Ophthalmate. ATP + gamma-L-Glutamyl-L-2-aminobutyrate + Glycine <=> ADP + Orthophosphate + Ophthalmate (R10994, EC 6.3.2.3). Catalysed by glutathione synthase: Gss2.
  1-Phosphatidyl-1D-myo-inositol 3,5-bisphosphate <=> 1-Phosphatidyl-1D-myo-inositol 3-phosphate. 1-Phosphatidyl-1D-myo-inositol 3,5-bisphosphate + H2O <=> 1-Phosphatidyl-1D-myo-inositol 3-phosphate + Orthophosphate (R12124, EC 3.1.3.-). Catalysed by phosphatidylinositol 3,5-bisphosphate 5-phosphatase: FIG4 (110183337).
  Polyprenol <=> Dolichol. Dolichol + NADP+ <=> Polyprenol + NADPH + H+ (R12299, EC 1.3.1.94). Catalysed by 3-oxo-5-alpha-steroid 4-dehydrogenase 3 / polyprenol reductase: 110177042.
  Dolichol <=> Dolichyl phosphate. CTP + Dolichol <=> CDP + Dolichyl phosphate (R01018, EC 2.7.1.108). Catalysed by dolichol kinase: Dolk (110186573).
  Dolichal <=> ditrans,polycis-Polyprenal. Dolichal + NADP+ <=> ditrans,polycis-Polyprenal + NADPH + H+ (R13444, EC 1.3.1.94). Catalysed by 3-oxo-5-alpha-steroid 4-dehydrogenase 3 / polyprenol reductase: 110177042.
  C22972 <=> C22966 + Hexadecanoic acid. C22972 + H2O <=> C22966 + Hexadecanoic acid (R12687, EC 3.-.-.-). Catalysed by GPI inositol-deacylase: PGAP1.
  C22966 <=> C22967. C22966 + H2O <=> C22967 + Unsaturated fatty acid (R13395, EC 3.1.1.-). Catalysed by post-GPI attachment to proteins factor 3: PGAP3.
  Acyl-[acyl-carrier protein] + Malonyl-[acyl-carrier protein] <=> 3-Oxoacyl-[acyl-carrier protein] + CO2 + Acyl-carrier protein (R02768, EC 2.3.1.179). Catalysed by 3-oxoacyl-[acyl-carrier-protein] synthase II: 110187970.

## Other genes on the map
  RFeSP (110179926): cytochrome b-c1 complex subunit Rieske, mitochondrial [K00411; EC 7.1.1.8]
  Cyt-c1 (110176138): cytochrome c1, heme protein, mitochondrial [K00413]
  UQCR-C2 (110177542): cytochrome b-c1 complex subunit 2, mitochondrial [K00415]
  110177019: cytochrome b-c1 complex subunit 6, mitochondrial-like [K00416]
  110185350: cytochrome b-c1 complex subunit 6, mitochondrial [K00416]
  UQCR-14L (110176491): cytochrome b-c1 complex subunit 7 [K00417]
  UQCR-14 (110184258): cytochrome b-c1 complex subunit 7 [K00417]
  UQCR-Q (110185228): cytochrome b-c1 complex subunit 8 [K00418]
  ox (110182269): cytochrome b-c1 complex subunit 9 [K00419]
  UQCR-6.4 (110178487): cytochrome b-c1 complex subunit 10 [K00420]
  110187157: cytochrome b-c1 complex subunit 10 [K00420]
  110176529: acyl-CoA Delta(11) desaturase-like [K00507; EC 1.14.19.1]
  110178150: acyl-CoA Delta(11) desaturase-like [K00507; EC 1.14.19.1]
  Fad2 (110178617): acyl-CoA Delta(11) desaturase [K00507; EC 1.14.19.1]
  110184051: stearoyl-CoA desaturase 5 [K00507; EC 1.14.19.1]
  110186978: LOW QUALITY PROTEIN: acyl-CoA Delta(11) desaturase [K00507; EC 1.14.19.1]
  110186979: stearoyl-CoA desaturase 5 isoform X1 [K00507; EC 1.14.19.1]
  110186980: acyl-CoA Delta(11) desaturase [K00507; EC 1.14.19.1]
  Desat1 (110191447): acyl-CoA Delta(11) desaturase-like [K00507; EC 1.14.19.1]
  Desat2 (110191448): acyl-CoA Delta(11) desaturase isoform X1 [K00507; EC 1.14.19.1]
  Hsepi (110189521): D-glucuronyl C5-epimerase [K01793; EC 5.1.3.17]
  ATPsynB (110190703): ATP synthase subunit b, mitochondrial [K02127]
  ATPsynC (110186525): ATP synthase lipid-binding protein, mitochondrial [K02128]
  ATPsynE (110176442): ATP synthase subunit e, mitochondrial [K02129]
  ATPsynF (110176804): putative ATP synthase subunit f, mitochondrial [K02130]
  ATPsynCF6 (110190881): ATP synthase-coupling factor 6, mitochondrial [K02131]
  blw (110177059): ATP synthase subunit alpha, mitochondrial [K02132]
  110190530: ATP synthase subunit beta, mitochondrial-like [K02133; EC 7.1.2.2]
  110190531: ATP synthase subunit beta, mitochondrial-like [K02133; EC 7.1.2.2]
  ATPsyndelta (110179386): ATP synthase subunit delta, mitochondrial [K02134]
  sun (110181686): protein stunted isoform X1 [K02135]
  ATPsyngamma (110189026): LOW QUALITY PROTEIN: ATP synthase subunit gamma, mitochondrial [K02136]
  ATPsynO (110188723): ATP synthase subunit O, mitochondrial [K02137]
  ATPsynD (110188595): LOW QUALITY PROTEIN: ATP synthase subunit d, mitochondrial [K02138]
  ATPsynGL (110177039): ATP synthase subunit g, mitochondrial [K02140]
  ATPsynG (110183461): ATP synthase subunit g, mitochondrial [K02140]
  VhaSFD (110187348): LOW QUALITY PROTEIN: V-type proton ATPase subunit H [K02144]
  110178416: LOW QUALITY PROTEIN: V-type proton ATPase catalytic subunit A-like [K02145; EC 7.1.2.2]
  110183942: V-type proton ATPase catalytic subunit A-like [K02145; EC 7.1.2.2]
  110183944: LOW QUALITY PROTEIN: V-type proton ATPase catalytic subunit A-like [K02145; EC 7.1.2.2]
  Vha68-1 (110183945): V-type proton ATPase catalytic subunit A [K02145; EC 7.1.2.2]
  VhaAC39-1 (110183551): V-type proton ATPase subunit d 1 [K02146]
  VhaAC39-2 (110188594): probable V-type proton ATPase subunit d 2 [K02146]
  Vha55 (110186519): V-type proton ATPase subunit B [K02147]
  Vha44 (110181613): V-type proton ATPase subunit C isoform X1 [K02148]
  Vha36-2 (110178310): V-type proton ATPase subunit D 1 [K02149]
  Vha36-3 (110179499): probable V-type proton ATPase subunit D 2 [K02149]
  Vha36-1 (110182915): V-type proton ATPase subunit D 1 [K02149]
  Vha26 (110177120): V-type proton ATPase subunit E [K02150]
  Vha14-1 (110178308): V-type proton ATPase subunit F 1 [K02151]
  110188857: uncharacterized protein LOC110188857 [K02151]
  Vha14-2 (110191096): V-type proton ATPase subunit F 1 isoform X1 [K02151]
  Vha13 (110188349): V-type proton ATPase subunit G [K02152]
  VhaM9.7-a (110183557): V-type proton ATPase subunit e 2 [K02153]
  VhaM9.7-c (110183688): V-type proton ATPase subunit e [K02153]
  VhaM9.7-b (110190387): V-type proton ATPase subunit e [K02153]
  VhaM9.7-d (110191238): V-type proton ATPase subunit e 1 [K02153]
  Vha100-5 (110183974): LOW QUALITY PROTEIN: V-type proton ATPase 116 kDa subunit a [K02154]
  Vha100-3 (110184048): V-type proton ATPase 116 kDa subunit a [K02154]
  Vha100-1 (110186300): V-type proton ATPase 116 kDa subunit a isoform X1 [K02154]
  Vha100-4 (110187865): LOW QUALITY PROTEIN: V-type proton ATPase 116 kDa subunit a [K02154]
  Vha100-2 (110187866): LOW QUALITY PROTEIN: V-type proton ATPase 116 kDa subunit a [K02154]
  Vha16-4 (110179240): V-type proton ATPase 16 kDa proteolipid subunit [K02155]
  110181272: V-type proton ATPase 16 kDa proteolipid subunit-like [K02155]
  110181275: V-type proton ATPase 16 kDa proteolipid subunit-like [K02155]
  Vha16-5 (110185864): V-type proton ATPase 16 kDa proteolipid subunit [K02155]
  Vha16-1 (110189420): V-type proton ATPase 16 kDa proteolipid subunit [K02155]
  Cox11 (110187416): cytochrome c oxidase assembly protein COX11, mitochondrial [K02258]
  Cox17 (110185525): cytochrome c oxidase copper chaperone [K02260]
  COX4L (110179389): cytochrome c oxidase subunit 4 isoform 1, mitochondrial [K02263]
  COX4 (110181369): LOW QUALITY PROTEIN: cytochrome c oxidase subunit 4 isoform 1, mitochondrial [K02263]
  COX5A (110188231): cytochrome c oxidase subunit 5A, mitochondrial [K02264]
  COX5BL (110181464): LOW QUALITY PROTEIN: cytochrome c oxidase subunit 5B, mitochondrial [K02265]
  COX5B (110181465): cytochrome c oxidase subunit 5B, mitochondrial [K02265]
  COX6AL (110178531): cytochrome c oxidase subunit 6A1, mitochondrial [K02266]
  levy (110181130): cytochrome c oxidase subunit 6A, mitochondrial [K02266]
  COX6B (110180103): cytochrome c oxidase subunit 6B1 isoform X1 [K02267]
  110177658: cytochrome c oxidase subunit 6C-1-like [K02268]
  cype (110187391): cytochrome c oxidase subunit 6C-1 [K02268]
  COX7AL2 (110182283): cytochrome c oxidase subunit 7A1, mitochondrial [K02270]
  COX7AL (110186428): cytochrome c oxidase subunit 7A, mitochondrial [K02270]
  COX7A (110186429): cytochrome c oxidase subunit 7A, mitochondrial [K02270]
  COX7CL (110178013): cytochrome c oxidase subunit 7C, mitochondrial [K02272]
  COX7C (110178015): cytochrome c oxidase subunit 7C, mitochondrial [K02272]
  COX8 (110190253): uncharacterized protein LOC110190253 [K02273]
  Oscillin (110187419): LOW QUALITY PROTEIN: glucosamine-6-phosphate isomerase [K02564; EC 3.5.99.6]
  sfl (110178780): LOW QUALITY PROTEIN: bifunctional heparan sulfate N-deacetylase/N-sulfotransferase [K02577; EC 3.5.1.-, 2.8.2.8]
  110183559: acetyl-coenzyme A transporter 1 [K03372; EC 2.3.1.-]
  VhaPPA1-1 (110187724): V-type proton ATPase 21 kDa proteolipid subunit [K03661]
  VhaPPA1-2 (110187870): V-type proton ATPase 21 kDa proteolipid subunit [K03661]
  VhaAC45 (110176866): uncharacterized protein LOC110176866 [K03662]
  ND-18 (110180132): NADH dehydrogenase [ubiquinone] iron-sulfur protein 4, mitochondrial [K03937]
  ND-15 (110187502): NADH dehydrogenase [ubiquinone] iron-sulfur protein 5 [K03938]
  ND-13A (110187363): LOW QUALITY PROTEIN: NADH dehydrogenase [ubiquinone] iron-sulfur protein 6, mitochondrial [K03939]
  ND-MWFE (110189250): LOW QUALITY PROTEIN: uncharacterized protein LOC110189250 [K03945]
  ND-B8 (110185618): NADH dehydrogenase [ubiquinone] 1 alpha subcomplex subunit 2 [K03946]
  ND-MLRQ (110186430): cytochrome c oxidase subunit NDUFA4 [K03948]
  ND-13B (110178595): NADH dehydrogenase [ubiquinone] 1 alpha subcomplex subunit 5 [K03949]
  ND-B14 (110177313): NADH dehydrogenase [ubiquinone] 1 alpha subcomplex subunit 6 [K03950]
  ND-B14.5A (110180158): NADH dehydrogenase [ubiquinone] 1 alpha subcomplex subunit 7 [K03951]
  ND-B14.5AL (110190307): NADH dehydrogenase [ubiquinone] 1 alpha subcomplex subunit 7 [K03951]
  ND-19 (110191374): NADH dehydrogenase [ubiquinone] 1 alpha subcomplex subunit 8 [K03952]
  ND-39 (110184627): NADH dehydrogenase [ubiquinone] 1 alpha subcomplex subunit 9, mitochondrial [K03953]
  ND-42 (110190590): NADH dehydrogenase [ubiquinone] 1 alpha subcomplex subunit 10, mitochondrial [K03954]
  ND-ACP (110188902): acyl carrier protein, mitochondrial isoform X1 [K03955]
  ND-B14.7 (110179222): NADH dehydrogenase [ubiquinone] 1 alpha subcomplex subunit 11 [K03956]
  110184534: NADH dehydrogenase [ubiquinone] 1 beta subcomplex subunit 1-like [K03957]
  110184581: NADH dehydrogenase [ubiquinone] 1 beta subcomplex subunit 1-like [K03957]
  110179905: NADH dehydrogenase [ubiquinone] 1 beta subcomplex subunit 2, mitochondrial-like [K03958]
  ND-B12 (110177943): NADH dehydrogenase [ubiquinone] 1 beta subcomplex subunit 3 [K03959]
  ND-B15 (110182620): uncharacterized protein LOC110182620 [K03960]
  ND-SGDH (110187057): NADH dehydrogenase [ubiquinone] 1 beta subcomplex subunit 5, mitochondrial [K03961]
  ND-B17 (110185767): uncharacterized protein LOC110185767 [K03962]
  ND-B18 (110181497): NADH dehydrogenase [ubiquinone] 1 beta subcomplex subunit 7 [K03963]
  ND-ASHI (110183495): NADH dehydrogenase [ubiquinone] 1 beta subcomplex subunit 8, mitochondrial [K03964]
  ND-B22 (110185056): NADH dehydrogenase [ubiquinone] 1 beta subcomplex subunit 9 [K03965]
  ND-PDSW (110176899): NADH dehydrogenase [ubiquinone] 1 beta subcomplex subunit 10 [K03966]
  ND-B14.5B (110187218): NADH dehydrogenase [ubiquinone] 1 subunit C2 [K03968]
  GAA1 (110182838): glycosylphosphatidylinositol anchor attachment 1 protein [K05289]
  PIG-K (110180441): putative GPI-anchor transamidase [K05290]
  PIG-T (110184446): GPI transamidase component PIG-T [K05292]
  PIG-U (110183862): phosphatidylinositol glycan anchor biosynthesis class U protein [K05293]
  Cyt-c-p (110187338): cytochrome c-2 [K08738]
  Cyt-c-d (110187339): LOW QUALITY PROTEIN: cytochrome c-1 [K08738]
  110188894: LOW QUALITY PROTEIN: carbohydrate sulfotransferase 11 [K09673; EC 2.8.2.-]
  NP15.6 (110191221): NADH dehydrogenase [ubiquinone] 1 beta subcomplex subunit 11, mitochondrial [K11351]
  ND-B17.2 (110184861): probable NADH dehydrogenase [ubiquinone] 1 alpha subcomplex subunit 12 [K11352]
  ND-B16.6 (110179543): NADH dehydrogenase [ubiquinone] 1 alpha subcomplex subunit 13 [K11353]
  spo (110176135): cytochrome P450 307a1 [K14939]
  110180146: 6-phosphofructo-2-kinase/fructose-2, 6-bisphosphatase 1 [K19029; EC 2.7.1.105, 3.1.3.46]
  Tdc2 (110189728): tyrosine decarboxylase [K22329; EC 4.1.1.25]
  Tdc1 (110189729): aromatic-L-amino-acid decarboxylase [K22329; EC 4.1.1.25]
  110189391: fumarylacetoacetate hydrolase domain-containing protein 2 [K29029; EC 5.3.2.2]
  110191397: fumarylacetoacetate hydrolase domain-containing protein 2 [K29029; EC 5.3.2.2]

## Modules complete in this genome
  Serine biosynthesis, glycerate-3P => serine (M00020)
  GABA (gamma-Aminobutyrate) shunt (M00027)
  C10-C20 isoprenoid biosynthesis, non-plant eukaryotes (M00367)
  Methionine degradation (M00035)
  Ubiquinone biosynthesis, eukaryotes, 4-hydroxybenzoate + polyprenyl-PP => ubiquinone (M00128)
  Pyrimidine degradation, uracil => beta-alanine, thymine => 3-aminoisobutanoate (M00046)
  De novo purine biosynthesis, PRPP + glutamine => IMP (M00048)
  Adenine ribonucleotide biosynthesis, IMP => ADP,ATP (M00049)
  Guanine ribonucleotide biosynthesis, IMP => GDP,GTP (M00050)
  Pyrimidine ribonucleotide biosynthesis, UMP => UDP/UTP,CDP/CTP (M00052)
  Inositol phosphate metabolism, PI=> PIP2 => Ins(1,4,5)P3 => Ins(1,3,4,5)P4 (M00130)
  Inositol phosphate metabolism, Ins(1,3,4,5)P4 => Ins(1,3,4)P3 => myo-inositol (M00131)
  Polyamine biosynthesis, arginine => ornithine => putrescine (M00134)
  Deoxyribonucleotide biosynthesis, ADP/GDP/CDP/UDP => dATP/dGTP/dCTP/dUTP (M00053)
  Methionine salvage pathway (M00034)
  Leucine degradation, leucine => acetoacetate + acetyl-CoA (M00036)
  beta-Oxidation, acyl-CoA synthesis (M00086)
  GABA biosynthesis, eukaryotes, putrescine => GABA (M00135)
  C1-unit interconversion, eukaryotes (M00141)
  Glycosaminoglycan biosynthesis, linkage tetrasaccharide (M00057)
  Glycosaminoglycan biosynthesis, chondroitin sulfate backbone (M00058)
  Glycosaminoglycan biosynthesis, heparan sulfate backbone (M00059)
  Cysteine biosynthesis, homocysteine + serine => cysteine (M00338)
  Tyrosine degradation, tyrosine => homogentisate (M00044)
  NADH dehydrogenase (ubiquinone) Fe-S protein/flavoprotein complex, mitochondria (M00143)
  Succinate dehydrogenase (ubiquinone) (M00148)
  Citrate cycle, first carbon oxidation, oxaloacetate => 2-oxoglutarate (M00010)
  Citrate cycle, second carbon oxidation, 2-oxoglutarate => oxaloacetate (M00011)
  Glycolysis, core module involving three-carbon compounds (M00002)
  Gluconeogenesis, oxaloacetate => fructose-6P (M00003)
  Pentose phosphate pathway (Pentose phosphate cycle) (M00004)
  PRPP biosynthesis, ribose-5P => PRPP (M00005)
  Pentose phosphate pathway, oxidative phase, glucose-6P => ribulose-5P (M00006)
  Glycolysis (Embden-Meyerhof pathway), glucose => pyruvate (M00001)
  Glutathione biosynthesis, glutamate => glutathione (M00118)
  Fatty acid elongation in endoplasmic reticulum (M00415)
  Pentose phosphate pathway, non-oxidative phase, fructose-6P => ribose-5P (M00007)
  Citrate cycle (TCA cycle, Krebs cycle) (M00009)
  Malonate semialdehyde pathway, propanoyl-CoA => acetyl-CoA (M00013)
  Glucuronate pathway (uronate pathway) (M00014)
  Proline biosynthesis, glutamate => proline (M00015)
  Coenzyme A biosynthesis, pantothenate => CoA (M00120)
  C5 isoprenoid biosynthesis, mevalonate pathway (M00095)
  Acylglycerol degradation (M00098)
  Sphingosine biosynthesis (M00099)
  Sphingosine degradation (M00100)
  UDP-Glc biosynthesis, Glc => UDP-Glc (M00549)
  Glycine cleavage system (M00621)
  N-glycosylation by oligosaccharyltransferase (M00072)
  N-glycan precursor trimming (M00073)
  V-type ATPase, eukaryotes (M00160)
  Fatty acid biosynthesis, initiation (M00082)
  Fatty acid biosynthesis, elongation (M00083)
  Pyruvate oxidation, pyruvate => acetyl-CoA (M00307)
  Fatty acid elongation in mitochondria (M00085)
  beta-Oxidation (M00087)
  Triacylglycerol biosynthesis (M00089)
  Phosphatidylethanolamine (PE) biosynthesis, ethanolamine => PE (M00092)
  Ceramide biosynthesis (M00094)
  beta-Oxidation, peroxisome, VLCFA (M00861)
  Heme biosynthesis, animals and fungi, glycine => heme (M00868)
  Tetrahydrobiopterin biosynthesis, GTP => BH4 (M00842)
  Glycogen degradation, glycogen => glucose-6P (M00855)
  Glycogen biosynthesis, glucose-1P => glycogen/starch (M00854)
  Lipoic acid biosynthesis, eukaryotes, octanoyl-ACP => dihydrolipoyl-H (M00882)
  Lipoic acid biosynthesis, animals and bacteria, octanoyl-ACP => dihydrolipoyl-H => dihydrolipoyl-E2 (M00883)
  Molybdenum cofactor biosynthesis, GTP => molybdenum cofactor (M00880)
  UDP-GlcNAc biosynthesis, eukaryotes, Fru-6P => UDP-GlcNAc (M00892)
  Pyrimidine deoxyribonucleotide biosynthesis, UDP => dTTP (M00938)
  Proline degradation, proline => glutamate (M00970)
  Proline metabolism (M00972)
  Guanine ribonucleotide degradation, GMP => Urate (M00959)
  Adenine ribonucleotide degradation, AMP => Urate (M00958)
  GDP-L-Fuc biosynthesis, GDP-Man => GDP-L-Fuc (M01016)
  GPI-anchor remodeling (M00983)
  Molting hormone biosynthesis, insects, 2,22,25-trideoxyecdysone => ecdysone => 20-hydroxyecdysone (M01013)
  UDP-GlcNAc biosynthesis, GlcNAc => UDP-GlcNAc (M01003)
  GDP-Man biosynthesis, Man => GDP-Man (M01015)
  GDP-Man biosynthesis, Fru-6P => GDP-Man (M01000)

## Related pathways
  Glycolysis / Gluconeogenesis; Citrate cycle (TCA cycle); Pentose phosphate pathway; Pentose and glucuronate interconversions; Fructose and mannose metabolism; Galactose metabolism; Ascorbate and aldarate metabolism; Fatty acid biosynthesis; Fatty acid elongation; Fatty acid degradation; Steroid biosynthesis; Ubiquinone and other terpenoid-quinone biosynthesis; Oxidative phosphorylation; Arginine biosynthesis; Purine metabolism; Caffeine metabolism; Pyrimidine metabolism; Alanine, aspartate and glutamate metabolism; Glycine, serine and threonine metabolism; Cysteine and methionine metabolism; Valine, leucine and isoleucine degradation; Valine, leucine and isoleucine biosynthesis; Lysine degradation; Arginine and proline metabolism; Histidine metabolism; Tyrosine metabolism; Phenylalanine metabolism; Tryptophan metabolism; Phenylalanine, tyrosine and tryptophan biosynthesis; beta-Alanine metabolism; Taurine and hypotaurine metabolism; Phosphonate and phosphinate metabolism; Selenocompound metabolism; D-Amino acid metabolism; Glutathione metabolism; Starch and sucrose metabolism; N-Glycan biosynthesis; Other glycan degradation; Mucin type O-glycan biosynthesis; Various types of N-glycan biosynthesis; Other types of O-glycan biosynthesis; Mannose type O-glycan biosynthesis; Amino sugar and nucleotide sugar metabolism; Glycosaminoglycan degradation; Glycosaminoglycan biosynthesis - chondroitin sulfate / dermatan sulfate; Glycosaminoglycan biosynthesis - heparan sulfate / heparin; Glycerolipid metabolism; Inositol phosphate metabolism; Glycosylphosphatidylinositol (GPI)-anchor biosynthesis; Glycerophospholipid metabolism; Ether lipid metabolism; Arachidonic acid metabolism; alpha-Linolenic acid metabolism; Sphingolipid metabolism; Glycosphingolipid biosynthesis - lacto and neolacto series; Glycosphingolipid biosynthesis - globo and isoglobo series; Glycosphingolipid biosynthesis - ganglio series; Pyruvate metabolism; Glyoxylate and dicarboxylate metabolism; Propanoate metabolism; Butanoate metabolism; One carbon pool by folate; Thiamine metabolism; Riboflavin metabolism; Vitamin B6 metabolism; Nicotinate and nicotinamide metabolism; Pantothenate and CoA biosynthesis; Biotin metabolism; Lipoic acid metabolism; Folate biosynthesis; Retinol metabolism; Porphyrin metabolism; Terpenoid backbone biosynthesis; Nitrogen metabolism; Sulfur metabolism; Metabolism of xenobiotics by cytochrome P450; Insect hormone biosynthesis; Drug metabolism - cytochrome P450; Drug metabolism - other enzymes; Biosynthesis of unsaturated fatty acids
